NAD and NADP cofactor biosynthesis global in Lactiplantibacillus plantarum WCFS1
Subsystem of Lactobacillus plantarum WCFS1 SEED model (ModelSEED/ProjectNotebooks), a genome-scale metabolic model of Lactiplantibacillus plantarum WCFS1. It holds 6 reactions and 7 genes.

1. Nicotinate D-ribonucleotide:pyrophosphate phosphoribosyltransferase (rxn01265), EC 2.4.2.11
   PPi + Nicotinate ribonucleotide ⇌ H+ + PRPP + Niacin  (cytosol)
   Genes: peg.2284 or peg.473

2. ADPribose ribophosphohydrolase (rxn00775), EC 3.6.1.13
   H2O + ADPribose → AMP + ribose-5-phosphate  (cytosol)
   Genes: peg.1816

3. ATP:NAD+ 2'-phosphotransferase (rxn00077), EC 2.7.1.23
   ATP + NAD ⇌ NADP + ADP  (cytosol)
   Genes: peg.1846

4. ATP:nicotinamide-nucleotide adenylyltransferase (rxn02155), EC 2.7.7.1
   ATP + Nicotinate ribonucleotide ⇌ PPi + Deamido-NAD  (cytosol)
   Genes: peg.1268

5. Deamino-NAD+:ammonia ligase (AMP-forming) (rxn00138), EC 6.3.1.5
   ATP + NH3 + Deamido-NAD → NAD + PPi + AMP  (cytosol)
   Genes: peg.474

6. Nicotinamide amidohydrolase (rxn00938), EC 3.5.1.19
   H2O + Nicotinamide → NH3 + Niacin  (cytosol)
   Genes: peg.2161